One subsystem of model_glucose_p_ace_ethanol (bioasp/seed2lp), a genome-scale metabolic model of Escherichia coli str. K-12 substr. MG1655: 9 reactions and 12 genes.
The model file names no subsystems; reactions are grouped by the subsystem or pathway that their identifiers have in BiGG, VMH, KEGG or MetaCyc, so a group may be only a fragment of its pathway.

reaction | equation | compartment | EC | gene rule | PMID
Alanine racemase | L-Alanine <-> D-Alanine | cytosol | 5.1.1.1 | dadX or alr | -
D-Amino acid dehydrogenase | D-Alanine + Flavin adenine dinucleotide oxidized + H2O -> Flavin adenine dinucleotide reduced + Ammonium + Pyruvate | cytosol | 1.4.99.1 | dadA | -
L-alanine transaminase | 2-Oxoglutarate + L-Alanine <-> L-Glutamate + Pyruvate | cytosol | 2.6.1.2 | alaA or alaC | -
Aspartate transaminase | 2-Oxoglutarate + L-Aspartate <-> L-Glutamate + Oxaloacetate | cytosol | 2.6.1.1 | aspC | -
L-asparaginase | L-Asparagine + H2O -> L-Aspartate + Ammonium | periplasm | 3.5.1.38, 3.5.5.4, 3.5.1.1 | ansB | -
L-asparaginase | L-Asparagine + H2O -> L-Aspartate + Ammonium | cytosol | 3.5.1.38, 3.5.5.4, 3.5.1.1 | ansA or iaaA | -
Asparagine synthase (glutamine-hydrolysing) | L-Aspartate + ATP + L-Glutamine + H2O -> AMP + L-Asparagine + L-Glutamate + H+ + Diphosphate | cytosol | 6.3.5.4 | asnB | -
Asparagine synthetase | L-Aspartate + ATP + Ammonium -> AMP + L-Asparagine + H+ + Diphosphate | cytosol | 6.3.1.1, 6.3.5.4 | asnA | -
L-aspartase | L-Aspartate -> Fumarate + Ammonium | cytosol | 4.3.1.1 | aspA | -

Subsystem: Alanine and Aspartate Metabolism